One subsystem of AGORA2 Hafnia alvei ATCC 51873, a genome-scale metabolic model of Hafnia alvei ATCC 51873, version 2.01: 15 reactions and 10 genes.
Reactions are grouped by the subsystem they have in other AGORA2 strains.

1. Cytosine Deaminase, EC 3.5.4.1
   cytosine + H2O + H+ -> Ammonium + uracil  (cytoplasm)
   Genes: g.23113.CDS.1631

2. Pyrimidine-Nucleoside Phosphorylase (Uracil), EC 2.4.2.2, 2.4.2.3
   phosphate + Uridine <-> alpha-D-Ribose 1-phosphate + uracil  (cytoplasm)
   Genes: g.23113.CDS.582

3. dCTP aminohydrolase (dUMP-forming)
   dCTP + 2 H2O -> dUMP + Ammonium + Diphosphate  (cytoplasm)
   Genes: g.23113.CDS.3850

4. 5-Nucleotidase (dUMP), EC 3.1.3.5, 3.1.3.89
   dUMP + H2O -> Deoxyuridine + phosphate  (cytoplasm)
   Genes: g.23113.CDS.1992 or g.23113.CDS.1784

5. Dihydropyrimidinase (5, 6-Dihydrouracil), EC 3.5.2.2
   5,6-dihydrouracil + H2O -> N-carbamoyl-beta-alaninate + H+  (cytoplasm)
   Genes: g.23113.CDS.1045

6. Dihydropyrimidinase (Dihydrothymine), EC 3.5.2.2
   5,6-dihydrothymine + H2O -> 3-Ureidoisobutyrate + H+  (cytoplasm)
   Genes: g.23113.CDS.1045

7. DUTP Diphosphatase, EC 3.6.1.-, 3.6.1.23, 3.6.1.9
   dUTP + H2O -> dUMP + H+ + Diphosphate  (cytoplasm)
   Genes: g.23113.CDS.2224 or g.23113.CDS.653

8. 5-Methylcytosine aminohydrolase, EC 3.5.4.1
   5-Methylcytosine + H2O + H+ -> Ammonium + Thymine  (cytoplasm)
   Genes: g.23113.CDS.1631

9. Thymidine Phosphorylase, EC 2.4.2.2, 2.4.2.4
   phosphate + Thymidine <-> 2-Deoxy-D-ribose 1-phosphate + Thymine  (cytoplasm)
   Genes: g.23113.CDS.1220

10. 5-Nucleotidase (UMP), EC 3.1.3.5
   H2O + UMP -> phosphate + Uridine  (cytoplasm)
   Genes: g.23113.CDS.1992

11. 5-Nucleotidase (dCMP), EC 3.1.3.5, 3.1.3.89
   dCMP + H2O -> Deoxycytidine + phosphate  (cytoplasm)
   Genes: g.23113.CDS.1992

12. Deoxycytidine Deaminase, EC 3.5.4.5
   Deoxycytidine + H2O + H+ -> Deoxyuridine + Ammonium  (cytoplasm)
   Genes: g.23113.CDS.3850 or g.23113.CDS.1320

13. 5-Nucleotidase (CMP), EC 3.1.3.5, 3.1.3.91
   CMP + H2O -> Cytidine + phosphate  (cytoplasm)
   Genes: g.23113.CDS.1992

14. Cytidine Deaminase, EC 3.5.4.5
   Cytidine + H2O + H+ -> Ammonium + Uridine  (cytoplasm)
   Genes: g.23113.CDS.3850 or g.23113.CDS.1320

15. 5-Nucleotidase (dTMP), EC 3.1.3.35, 3.1.3.5, 3.1.3.89
   dTMP + H2O -> phosphate + Thymidine  (cytoplasm)
   Genes: g.23113.CDS.1992

Genes: g.23113.CDS.1631, g.23113.CDS.3850, g.23113.CDS.1320, g.23113.CDS.1045, g.23113.CDS.2224, g.23113.CDS.653, g.23113.CDS.1992, g.23113.CDS.1784, g.23113.CDS.582, g.23113.CDS.1220

Subsystem: Pyrimidine catabolism